Pathway: Metabolic pathways - Fructilactobacillus ixorae (part 3 of 3)
KEGG pathway fix01100
Organism: Fructilactobacillus ixorae (Prokaryotes > Bacteria > Bacilli > Fructilactobacillus)
The steps and any description are KEGG's general ones. This genome's genes are matched to them by orthology.

## Further reactions
- AMP <=> Adenine. AMP + Diphosphate <=> Adenine + 5-Phospho-alpha-D-ribose 1-diphosphate (R00190, EC 2.4.2.7). Catalysed by adenine phosphoribosyltransferase: M8332_04260.
- dATP <=> dADP. dATP + Pyruvate <=> dADP + Phosphoenolpyruvate (R01138, EC 2.7.1.40). Catalysed by pyruvate kinase: pyk.
- dADP <=> dAMP. ATP + dAMP <=> ADP + dADP (R01547, EC 2.7.4.3). Catalysed by adenylate kinase: M8332_05130.
- Deoxyadenosine <=> Deoxyinosine. Deoxyadenosine + H2O <=> Deoxyinosine + Ammonia (R02556, EC 3.5.4.4). Catalysed by adenosine deaminase: add.
- 1-(5'-Phosphoribosyl)-5-amino-4-imidazolecarboxamide <=> 5-Amino-4-imidazolecarboxyamide. 1-(5'-Phosphoribosyl)-5-amino-4-imidazolecarboxamide + Diphosphate <=> 5-Amino-4-imidazolecarboxyamide + 5-Phospho-alpha-D-ribose 1-diphosphate (R04378, EC 2.4.2.7). Catalysed by adenine phosphoribosyltransferase: M8332_04260.
- IMP <=> Hypoxanthine. IMP + Diphosphate <=> Hypoxanthine + 5-Phospho-alpha-D-ribose 1-diphosphate (R01132, EC 2.4.2.8). Catalysed by hypoxanthine phosphoribosyltransferase: hpt.
- IMP <=> GMP. IMP + Ammonia + NADP+ <=> GMP + NADPH + H+ (R01134, EC 1.7.1.7). Catalysed by GMP reductase: M8332_00065.
- Dimethylallyl diphosphate <=> tRNA containing 6-isopentenyladenosine. Dimethylallyl diphosphate + tRNA adenine <=> Diphosphate + tRNA containing 6-isopentenyladenosine (R01122, EC 2.5.1.75). Catalysed by tRNA dimethylallyltransferase: miaA (M8332_03215).
- D-Fructose <=> D-Fructose 6-phosphate. ATP + D-Fructose <=> ADP + D-Fructose 6-phosphate (R00760, EC 2.7.1.4). Catalysed by fructokinase: M8332_02255.
- D-Fructose 1-phosphate <=> Glycerone phosphate. D-Fructose 1-phosphate <=> Glycerone phosphate + D-Glyceraldehyde (R02568, EC 4.1.2.13). Catalysed by fructose-bisphosphate aldolase, class II: M8332_00235.
- beta-D-Glucose <=> beta-D-Glucose 6-phosphate. ATP + beta-D-Glucose <=> ADP + beta-D-Glucose 6-phosphate (R01600, EC 2.7.1.2). Catalysed by glucokinase: M8332_03200.
- CMP <=> Cytidine. ATP + Cytidine <=> ADP + CMP (R00513, EC 2.7.1.48). Catalysed by uridine kinase: udk (M8332_03165).
- CMP <=> Cytidine. UTP + Cytidine <=> UDP + CMP (R00516). Catalysed by uridine kinase: udk.
- CMP <=> Cytidine. GTP + Cytidine <=> GDP + CMP (R00517, EC 2.7.1.48). Catalysed by uridine kinase: udk.
- CMP <=> Cytidine. dATP + Cytidine <=> dADP + CMP (R01548). Catalysed by uridine kinase: udk.
- CMP <=> Cytidine. dGTP + Cytidine <=> dGDP + CMP (R02091). Catalysed by uridine kinase: udk.
- CMP <=> Cytidine. dCTP + Cytidine <=> dCDP + CMP (R02371). Catalysed by uridine kinase: udk.
- CMP <=> Cytidine. dUTP + Cytidine <=> dUDP + CMP (R02372). Catalysed by uridine kinase: udk.
- CDP <=> CMP. ATP + CMP <=> ADP + CDP (R00512, EC 2.7.4.25). Catalysed by CMP/dCMP kinase: cmk (M8332_03705).
- dUDP <=> dUMP. ATP + dUMP <=> ADP + dUDP (R02098, EC 2.7.4.9). Catalysed by dTMP kinase: tmk.
- dUMP <=> dCMP. dCMP + H2O <=> dUMP + Ammonia (R01663, EC 3.5.4.12). Catalysed by dCMP deaminase: M8332_04350.
- L-Serine <=> 5,10-Methylenetetrahydromethanopterin. L-Serine + 5,6,7,8-Tetrahydromethanopterin <=> 5,10-Methylenetetrahydromethanopterin + Glycine + H2O (R09099, EC 2.1.2.1). Catalysed by glycine hydroxymethyltransferase: M8332_02395, M8332_05635.
- Hydroxyproline <=> L-1-Pyrroline-3-hydroxy-5-carboxylate. Hydroxyproline + NAD+ <=> L-1-Pyrroline-3-hydroxy-5-carboxylate + NADH + H+ (R03291, EC 1.5.1.2). Catalysed by pyrroline-5-carboxylate reductase: proC.
- Hydroxyproline <=> L-1-Pyrroline-3-hydroxy-5-carboxylate. Hydroxyproline + NADP+ <=> L-1-Pyrroline-3-hydroxy-5-carboxylate + NADPH + H+ (R03293, EC 1.5.1.2). Catalysed by pyrroline-5-carboxylate reductase: proC.
- alpha-D-Ribose 1-phosphate <=> D-Ribose 5-phosphate (R01057, EC 5.4.2.2, 5.4.2.7). Catalysed by phosphoglucomutase: M8332_00650; phosphopentomutase: M8332_01080.
- UMP <=> Uracil. UMP + Diphosphate <=> Uracil + 5-Phospho-alpha-D-ribose 1-diphosphate (R00966, EC 2.4.2.9). Catalysed by uracil phosphoribosyltransferase: upp (M8332_02400); pyrimidine operon attenuation protein / uracil phosphoribosyltransferase: pyrR (M8332_03520).
- UMP <=> Uridine. UTP + Uridine <=> UDP + UMP (R00967). Catalysed by uridine kinase: udk.
- UMP <=> Uridine. GTP + Uridine <=> GDP + UMP (R00968, EC 2.7.1.48). Catalysed by uridine kinase: udk.
- UMP <=> Uridine. ITP + Uridine <=> IDP + UMP (R00970). Catalysed by uridine kinase: udk.
- UMP <=> Uridine. dGTP + Uridine <=> dGDP + UMP (R01880). Catalysed by uridine kinase: udk.
- UMP <=> Uridine. dTTP + Uridine <=> dTDP + UMP (R02097). Catalysed by uridine kinase: udk.
- UMP <=> Uridine. dCTP + Uridine <=> dCDP + UMP (R02327). Catalysed by uridine kinase: udk.
- UMP <=> Uridine. dUTP + Uridine <=> dUDP + UMP (R02332). Catalysed by uridine kinase: udk.
- Thiamin diphosphate <=> Thiamin monophosphate. Thiamin diphosphate + H2O <=> Thiamin monophosphate + Orthophosphate (R00615, EC 3.6.1.-). Catalysed by ribosome biogenesis GTPase / thiamine phosphate phosphatase: rsgA.
- Thiamin diphosphate <=> Thiamin triphosphate. Thiamin diphosphate + ADP <=> Thiamin triphosphate + AMP (R11319, EC 2.7.4.3). Catalysed by adenylate kinase: M8332_05130.
- Links Ubiquinol and Ubiquinone. 2 Ubiquinol + Oxygen + 4 H+ <=> 2 Ubiquinone + 2 H2O + 4 H+ (R11325, EC 7.1.1.7). Catalysed by cytochrome bd ubiquinol oxidase subunit I: M8332_06185; cytochrome bd ubiquinol oxidase subunit II: cydB (M8332_06180).
- L-Homocysteine <=> L-Methionine. S-Methyl-L-methionine + L-Homocysteine <=> 2 L-Methionine (R11063, EC 2.1.1.10). Catalysed by homocysteine S-methyltransferase: mmuM (M8332_01675).
- meso-2,6-Diaminoheptanedioate <=> UDP-N-acetylmuramoyl-L-alanyl-gamma-D-glutamyl-meso-2,6-diaminopimelate. ATP + UDP-N-acetylmuramoyl-L-alanyl-D-glutamate + meso-2,6-Diaminoheptanedioate <=> ADP + Orthophosphate + UDP-N-acetylmuramoyl-L-alanyl-gamma-D-glutamyl-meso-2,6-diaminopimelate (R02788, EC 6.3.2.13). Catalysed by UDP-N-acetylmuramoyl-L-alanyl-D-glutamate--2,6-diaminopimelate ligase: M8332_02920.
- UDP-N-acetylmuramoyl-L-alanyl-gamma-D-glutamyl-meso-2,6-diaminopimelate <=> UDP-N-acetylmuramoyl-L-alanyl-D-glutamyl-6-carboxy-L-lysyl-D-alanyl-D-alanine. ATP + UDP-N-acetylmuramoyl-L-alanyl-gamma-D-glutamyl-meso-2,6-diaminopimelate + D-Alanyl-D-alanine <=> ADP + Orthophosphate + UDP-N-acetylmuramoyl-L-alanyl-D-glutamyl-6-carboxy-L-lysyl-D-alanyl-D-alanine (R04617, EC 6.3.2.10). Catalysed by UDP-N-acetylmuramoyl-tripeptide--D-alanyl-D-alanine ligase: M8332_01400.
- UDP-N-acetylmuramoyl-L-alanyl-D-glutamyl-6-carboxy-L-lysyl-D-alanyl-D-alanine <=> Undecaprenyl-diphospho-N-acetylmuramoyl-L-alanyl-D-glutamyl-meso-2,6-diaminopimeloyl-D-alanyl-D-alanine. UDP-N-acetylmuramoyl-L-alanyl-D-glutamyl-6-carboxy-L-lysyl-D-alanyl-D-alanine + di-trans,poly-cis-Undecaprenyl phosphate <=> UMP + Undecaprenyl-diphospho-N-acetylmuramoyl-L-alanyl-D-glutamyl-meso-2,6-diaminopimeloyl-D-alanyl-D-alanine (R05630, EC 2.7.8.13). Catalysed by phospho-N-acetylmuramoyl-pentapeptide-transferase: mraY (M8332_04530).
- Undecaprenyl-diphospho-N-acetylmuramoyl-L-alanyl-D-glutamyl-meso-2,6-diaminopimeloyl-D-alanyl-D-alanine <=> Undecaprenyl-diphospho-N-acetylmuramoyl-(N-acetylglucosamine)-L-alanyl-D-glutamyl-meso-2,6-diaminopimeloyl-D-alanyl-D-alanine. Undecaprenyl-diphospho-N-acetylmuramoyl-L-alanyl-D-glutamyl-meso-2,6-diaminopimeloyl-D-alanyl-D-alanine + UDP-N-acetyl-alpha-D-glucosamine <=> Undecaprenyl-diphospho-N-acetylmuramoyl-(N-acetylglucosamine)-L-alanyl-D-glutamyl-meso-2,6-diaminopimeloyl-D-alanyl-D-alanine + UDP (R05032, EC 2.4.1.227). Catalysed by UDP-N-acetylglucosamine--N-acetylmuramyl-(pentapeptide) pyrophosphoryl-undecaprenol N-acetylglucosamine transferase: murG (M8332_04520).
- Sucrose <=> D-Glucose + D-Fructose. Sucrose + H2O <=> D-Fructose + D-Glucose (R00801, EC 3.2.1.26). Catalysed by beta-fructofuranosidase: M8332_00380.
- Sucrose <=> D-Fructose. Sucrose + Dextran <=> D-Fructose + Dextran (R02120, EC 2.4.1.5). Catalysed by dextransucrase: M8332_00450.
- 3-Hydroxyanthranilate <=> Cinnavalininate. 2 3-Hydroxyanthranilate + 4 Oxygen <=> Cinnavalininate + 2 Superoxide + 2 Hydrogen peroxide + 2 H+ (R02670, EC 1.11.1.6). Catalysed by catalase: M8332_00225.
- Nicotinate D-ribonucleotide <=> Nicotinate. Nicotinate D-ribonucleotide + Diphosphate + ADP + Orthophosphate <=> Nicotinate + 5-Phospho-alpha-D-ribose 1-diphosphate + ATP + H2O + H+ (R01724, EC 6.3.4.21). Catalysed by nicotinate phosphoribosyltransferase: M8332_01540.
- NAD+ <=> NADP+. ATP + NAD+ <=> ADP + NADP+ (R00104, EC 2.7.1.23). Catalysed by NAD+ kinase: M8332_04585.
- NAD+ <=> Nicotinamide. NAD+ + Histone N6-acetyl-L-lysine + H2O <=> Nicotinamide + Histone-L-lysine + O-Acetyl-ADP-ribose + H+ (R10633, EC 2.3.1.286). Catalysed by NAD-dependent protein deacetylase/lipoamidase: M8332_01285.
- NAD+ <=> Nicotinamide. NAD+ + Protein N6-acetyl-L-lysine + H2O <=> Nicotinamide + Protein lysine + O-Acetyl-ADP-ribose + H+ (R10634, EC 2.3.1.286). Catalysed by NAD-dependent protein deacetylase/lipoamidase: M8332_01285.
- dGDP <=> dGTP. dGTP + Pyruvate <=> dGDP + Phosphoenolpyruvate (R01858, EC 2.7.1.40). Catalysed by pyruvate kinase: pyk.
- dGDP <=> dGMP. ATP + dGMP <=> ADP + dGDP (R02090, EC 2.7.4.8). Catalysed by guanylate kinase: gmk, M8332_05555.
- dCDP <=> dCMP. ATP + dCMP <=> ADP + dCDP (R01665, EC 2.7.4.25). Catalysed by CMP/dCMP kinase: cmk.
- L-Alanine <=> D-Alanine (R00401, EC 5.1.1.1). Catalysed by alanine racemase: alr (M8332_01410).
- L-Citrulline <=> L-Arginine. L-Arginine + H2O <=> L-Citrulline + Ammonia (R00552, EC 3.5.3.6). Catalysed by arginine deiminase: M8332_04840.
- D-Glucono-1,5-lactone <=> beta-D-Glucose. beta-D-Glucose + NAD+ <=> D-Glucono-1,5-lactone + NADH + H+ (R01520, EC 1.1.1.47). Catalysed by glucose 1-dehydrogenase: M8332_00480.
- D-Glucono-1,5-lactone <=> beta-D-Glucose. beta-D-Glucose + NADP+ <=> D-Glucono-1,5-lactone + NADPH + H+ (R01521, EC 1.1.1.47). Catalysed by glucose 1-dehydrogenase: M8332_00480.
- D-Gluconic acid <=> 6-Phospho-D-gluconate. ATP + D-Gluconic acid <=> ADP + 6-Phospho-D-gluconate (R01737, EC 2.7.1.12). Catalysed by gluconokinase: gntK (M8332_04915).
- Thymidine <=> dTMP. ATP + Thymidine <=> ADP + dTMP (R01567, EC 2.7.1.21). Catalysed by thymidine kinase: M8332_02375.
- Biotin <=> Biotinyl-5'-AMP. ATP + Biotin <=> Diphosphate + Biotinyl-5'-AMP (R01074, EC 6.3.4.15). Catalysed by BirA family transcriptional regulator, biotin operon repressor / biotin---[acetyl-CoA-carboxylase] ligase: M8332_00840.
- Biotinyl-5'-AMP <=> Holo-[carboxylase]. Biotinyl-5'-AMP + Apo-[carboxylase] <=> AMP + Holo-[carboxylase] (R05145, EC 6.3.4.15). Catalysed by BirA family transcriptional regulator, biotin operon repressor / biotin---[acetyl-CoA-carboxylase] ligase: M8332_00840.
- Tetrahydrobiopterin <=> 7,8-Dihydrobiopterin. Tetrahydrobiopterin + NADP+ <=> 7,8-Dihydrobiopterin + NADPH + H+ (R11765, EC 1.5.1.3). Catalysed by dihydrofolate reductase: M8332_03665.
- Propanoate <=> Propanoyl phosphate. ATP + Propanoate <=> ADP + Propanoyl phosphate (R01353, EC 2.7.2.1). Catalysed by acetate kinase: M8332_02775.
- Putrescine <=> N-Acetylputrescine. Acetyl-CoA + Putrescine <=> CoA + N-Acetylputrescine (R01154, EC 2.3.1.57). Catalysed by diamine N-acetyltransferase: M8332_06065.
- 3,4-Dihydroxymandelaldehyde <=> 3,4-Dihydroxyphenylethyleneglycol. 3,4-Dihydroxyphenylethyleneglycol + NAD+ <=> 3,4-Dihydroxymandelaldehyde + NADH + H+ (R04880, EC 1.1.1.1). Catalysed by alcohol dehydrogenase: M8332_05665; acetaldehyde dehydrogenase / alcohol dehydrogenase: adhE; alcohol dehydrogenase, propanol-preferring: adhP.
- L-Glutamate 5-semialdehyde <=> L-Glutamate. L-Glutamate 5-semialdehyde + NAD+ + H2O <=> L-Glutamate + NADH + H+ (R00245, EC 1.2.1.88). Catalysed by 1-pyrroline-5-carboxylate dehydrogenase: M8332_06970.
- 3'-Phosphoadenylyl sulfate <=> Adenylyl sulfate. 3'-Phosphoadenylyl sulfate + H2O <=> Adenylyl sulfate + Orthophosphate (R00508, EC 3.1.3.7). Catalysed by bifunctional oligoribonuclease and PAP phosphatase NrnA: M8332_02630.
- UDP-L-arabinose <=> UDP-L-arabinofuranose (R09009, EC 5.4.99.9). Catalysed by UDP-galactopyranose mutase: glf.
- Raffinose <=> Melibiose. Raffinose + H2O <=> Melibiose + D-Fructose (R02410, EC 3.2.1.26). Catalysed by beta-fructofuranosidase: M8332_00380.
- Stachyose <=> D-Gal alpha 1->6D-Gal alpha 1->6D-Glucose. Stachyose + H2O <=> D-Gal alpha 1->6D-Gal alpha 1->6D-Glucose + D-Fructose (R03635, EC 3.2.1.26). Catalysed by beta-fructofuranosidase: M8332_00380.
- sn-Glycerol 3-phosphate <=> Glycerone phosphate. sn-Glycerol 3-phosphate + NAD+ <=> Glycerone phosphate + NADH + H+ (R00842, EC 1.1.1.94). Catalysed by glycerol-3-phosphate dehydrogenase (NAD(P)+): M8332_01870.
- sn-Glycerol 3-phosphate <=> Glycerone phosphate. sn-Glycerol 3-phosphate + NADP+ <=> Glycerone phosphate + NADPH + H+ (R00844, EC 1.1.1.94). Catalysed by glycerol-3-phosphate dehydrogenase (NAD(P)+): M8332_01870.
- sn-Glycerol 3-phosphate <=> Glycerol. ATP + Glycerol <=> ADP + sn-Glycerol 3-phosphate (R00847, EC 2.7.1.30). Catalysed by glycerol kinase: glpK (M8332_02190), glpK (M8332_03420), glpK (M8332_05915).
- sn-Glycerol 3-phosphate <=> Glycerone phosphate. sn-Glycerol 3-phosphate + FAD <=> Glycerone phosphate + FADH2 (R00848, EC 1.1.5.3). Catalysed by glycerol-3-phosphate dehydrogenase: M8332_02195.
- sn-Glycerol 3-phosphate <=> 1-Acyl-sn-glycerol 3-phosphate. Acyl phosphate + sn-Glycerol 3-phosphate <=> 1-Acyl-sn-glycerol 3-phosphate + Orthophosphate (R12241, EC 2.3.1.275). Catalysed by acyl phosphate:glycerol-3-phosphate acyltransferase: plsY (M8332_03620).
- 1,2-Diacyl-sn-glycerol <=> Phosphatidate. ATP + 1,2-Diacyl-sn-glycerol <=> ADP + Phosphatidate (R02240, EC 2.7.1.107). Catalysed by diacylglycerol kinase (ATP): M8332_05000.
- Diglucosyldiacylglycerol <=> Glycerophosphoglycoglycerolipid. Phosphatidylglycerol + Diglucosyldiacylglycerol <=> 1,2-Diacyl-sn-glycerol + Glycerophosphoglycoglycerolipid (R05081, EC 2.7.8.20). Catalysed by lipoteichoic acid synthase: M8332_04745, M8332_05985.
- 1,2-Diacyl-sn-glycerol <=> 1,2-Diacyl-3-alpha-D-glucosyl-sn-glycerol. UDP-glucose + 1,2-Diacyl-sn-glycerol <=> UDP + 1,2-Diacyl-3-alpha-D-glucosyl-sn-glycerol (R10850, EC 2.4.1.337). Catalysed by 1,2-diacylglycerol 3-alpha-glucosyltransferase: M8332_04760.
- alpha-Kojibiosyldiacylglycerol <=> Glycerophosphoglycoglycerolipid. Phosphatidylglycerol + alpha-Kojibiosyldiacylglycerol <=> 1,2-Diacyl-sn-glycerol + Glycerophosphoglycoglycerolipid (R10849, EC 2.7.8.20). Catalysed by lipoteichoic acid synthase: M8332_04745, M8332_05985.
- CDP-diacylglycerol <=> Phosphatidylglycerophosphate. CDP-diacylglycerol + sn-Glycerol 3-phosphate <=> CMP + Phosphatidylglycerophosphate (R01801, EC 2.7.8.5). Catalysed by CDP-diacylglycerol---glycerol-3-phosphate 3-phosphatidyltransferase: pgsA (M8332_02580).
- Cardiolipin <=> Phosphatidylglycerol. 2 Phosphatidylglycerol <=> Cardiolipin + Glycerol (R07390, EC 2.7.8.-). Catalysed by cardiolipin synthase A/B: cls (M8332_06735).
- D-Glucose 6-phosphate <=> D-Glucose. ATP + D-Glucose <=> ADP + D-Glucose 6-phosphate (R00299, EC 2.7.1.2). Catalysed by glucokinase: M8332_03200.
- D-Glucose 6-phosphate <=> D-Fructose 6-phosphate (R00771, EC 5.3.1.9). Catalysed by glucose-6-phosphate isomerase: M8332_02260.
- Cys-Gly <=> Glycine + L-Cysteine. Cys-Gly + H2O <=> L-Cysteine + Glycine (R00899, EC 3.4.11.2). Catalysed by aminopeptidase N: M8332_00145.
- R-S-Cysteinylglycine <=> S-Substituted L-cysteine. R-S-Cysteinylglycine + H2O <=> S-Substituted L-cysteine + Glycine (R04951, EC 3.4.11.2). Catalysed by aminopeptidase N: M8332_00145.
- Glutathione disulfide <=> Glutathione. 2 Glutathione + NADP+ <=> Glutathione disulfide + NADPH + H+ (R00115, EC 1.8.1.7). Catalysed by glutathione reductase (NADPH): M8332_06350.
- Glutathione disulfide <=> Glutathione. Hydrogen peroxide + 2 Glutathione <=> Glutathione disulfide + 2 H2O (R00274, EC 1.11.1.9). Catalysed by glutathione peroxidase: M8332_04955.
- Peptide <=> L-Proline. Peptide + H2O <=> L-Proline + Peptide (R00135, EC 3.4.11.5). Catalysed by proline iminopeptidase: M8332_05565.
- L-Asparagine <=> L-Aspartate. L-Asparagine + H2O <=> L-Aspartate + Ammonia (R00485, EC 3.5.1.1). Catalysed by L-asparaginase: M8332_05680.
- L-Asparagine <=> L-Aspartate. ATP + L-Aspartate + L-Glutamine + H2O <=> AMP + Diphosphate + L-Asparagine + L-Glutamate (R00578, EC 6.3.5.4). Catalysed by asparagine synthase (glutamine-hydrolysing): asnB (M8332_05610).
- ITP <=> IMP. ITP + H2O <=> IMP + Diphosphate (R00720, EC 3.6.1.66). Catalysed by XTP/dITP diphosphohydrolase: M8332_02710.
- Ethanol <=> Acetaldehyde. Ethanol + NAD+ <=> Acetaldehyde + NADH + H+ (R00754, EC 1.1.1.1). Catalysed by alcohol dehydrogenase: M8332_05665; acetaldehyde dehydrogenase / alcohol dehydrogenase: adhE; alcohol dehydrogenase, propanol-preferring: adhP.
- D-Sorbitol <=> D-Fructose. D-Sorbitol + NAD+ <=> D-Fructose + NADH + H+ (R00875, EC 1.1.1.14). Catalysed by L-iditol 2-dehydrogenase: M8332_05840.
- D-Ribose <=> D-Ribose 5-phosphate. ATP + D-Ribose <=> ADP + D-Ribose 5-phosphate (R01051, EC 2.7.1.15). Catalysed by ribokinase: rbsK (M8332_05835).
- ADP-ribose <=> D-Ribose 5-phosphate. ADP-ribose + H2O <=> AMP + D-Ribose 5-phosphate (R01054, EC 3.6.1.13, 3.6.1.-). Catalysed by ADP-ribose diphosphatase: M8332_04470.
- Butanal <=> Butanoyl-CoA. Butanal + CoA + NAD+ <=> Butanoyl-CoA + NADH + H+ (R01172, EC 1.2.1.10). Catalysed by acetaldehyde dehydrogenase / alcohol dehydrogenase: adhE.
- Acyl-[acyl-carrier protein] <=> trans-2,3-Dehydroacyl-[acyl-carrier protein]. Acyl-[acyl-carrier protein] + NADP+ <=> trans-2,3-Dehydroacyl-[acyl-carrier protein] + NADPH + H+ (R01404, EC 1.3.1.10). Catalysed by enoyl-[acyl-carrier protein] reductase I: fabI.
- Nicotinamide D-ribonucleotide <=> NAD+. ATP + Nicotinamide D-ribonucleotide <=> Diphosphate + NAD+ (R00137, EC 2.7.7.18). Catalysed by nicotinate-nucleotide adenylyltransferase: M8332_03090.
- Deoxyuridine <=> dUMP. ATP + Deoxyuridine <=> ADP + dUMP (R02099, EC 2.7.1.21). Catalysed by thymidine kinase: M8332_02375.
- (R)-S-Lactoylglutathione <=> Methylglyoxal. (R)-S-Lactoylglutathione <=> Glutathione + Methylglyoxal (R02530, EC 4.4.1.5). Catalysed by lactoylglutathione lyase: M8332_03900.
- beta-D-Fructose 6-phosphate <=> alpha-D-Glucose 6-phosphate. alpha-D-Glucose 6-phosphate <=> beta-D-Fructose 6-phosphate (R02740, EC 5.3.1.9). Catalysed by glucose-6-phosphate isomerase: M8332_02260.
- 2-Deoxy-D-ribose 1-phosphate <=> 2-Deoxy-D-ribose 5-phosphate (R02749, EC 5.4.2.7). Catalysed by phosphopentomutase: M8332_01080.
- 2-Deoxy-D-ribose 5-phosphate <=> Deoxyribose. 2-Deoxy-D-ribose 5-phosphate + ADP <=> Deoxyribose + ATP (R02750, EC 2.7.1.15). Catalysed by ribokinase: rbsK.
- 3-Oxoacyl-[acyl-carrier protein] <=> (3R)-3-Hydroxyacyl-[acyl-carrier protein]. (3R)-3-Hydroxyacyl-[acyl-carrier protein] + NADP+ <=> 3-Oxoacyl-[acyl-carrier protein] + NADPH + H+ (R02767, EC 1.1.1.100). Catalysed by 3-oxoacyl-[acyl-carrier protein] reductase: M8332_00800.
- (3R)-3-Hydroxyacyl-[acyl-carrier protein] <=> trans-2,3-Dehydroacyl-[acyl-carrier protein]. (3R)-3-Hydroxyacyl-[acyl-carrier protein] <=> trans-2,3-Dehydroacyl-[acyl-carrier protein] + H2O (R10208, EC 4.2.1.59). Catalysed by 3-hydroxyacyl-[acyl-carrier-protein] dehydratase: fabZ, M8332_00815.
- UDP-N-acetylmuramoyl-L-alanine <=> UDP-N-acetylmuramoyl-L-alanyl-D-glutamate. ATP + UDP-N-acetylmuramoyl-L-alanine + D-Glutamate <=> ADP + Orthophosphate + UDP-N-acetylmuramoyl-L-alanyl-D-glutamate (R02783, EC 6.3.2.9). Catalysed by UDP-N-acetylmuramoylalanine--D-glutamate ligase: murD (M8332_04525).
- UDP-N-acetylmuramoyl-L-alanyl-gamma-D-glutamyl-L-lysine <=> UDPMurNAc(oyl-L-Ala-D-gamma-Glu-L-Lys-D-Ala-D-Ala). ATP + UDP-N-acetylmuramoyl-L-alanyl-gamma-D-glutamyl-L-lysine + D-Alanyl-D-alanine <=> ADP + Orthophosphate + UDPMurNAc(oyl-L-Ala-D-gamma-Glu-L-Lys-D-Ala-D-Ala) (R04573, EC 6.3.2.10). Catalysed by UDP-N-acetylmuramoyl-tripeptide--D-alanyl-D-alanine ligase: M8332_01400.
- UDPMurNAc(oyl-L-Ala-D-gamma-Glu-L-Lys-D-Ala-D-Ala) <=> MurAc(oyl-L-Ala-D-gamma-Glu-L-Lys-D-Ala-D-Ala)-diphospho-undecaprenol. UDPMurNAc(oyl-L-Ala-D-gamma-Glu-L-Lys-D-Ala-D-Ala) + di-trans,poly-cis-Undecaprenyl phosphate <=> UMP + MurAc(oyl-L-Ala-D-gamma-Glu-L-Lys-D-Ala-D-Ala)-diphospho-undecaprenol (R05629, EC 2.7.8.13). Catalysed by phospho-N-acetylmuramoyl-pentapeptide-transferase: mraY.
- MurAc(oyl-L-Ala-D-gamma-Glu-L-Lys-D-Ala-D-Ala)-diphospho-undecaprenol <=> Undecaprenyl-diphospho-N-acetylmuramoyl-(N-acetylglucosamine)-L-alanyl-gamma-D-glutamyl-L-lysyl-D-alanyl-D-alanine. MurAc(oyl-L-Ala-D-gamma-Glu-L-Lys-D-Ala-D-Ala)-diphospho-undecaprenol + UDP-N-acetyl-alpha-D-glucosamine <=> Undecaprenyl-diphospho-N-acetylmuramoyl-(N-acetylglucosamine)-L-alanyl-gamma-D-glutamyl-L-lysyl-D-alanyl-D-alanine + UDP (R05662, EC 2.4.1.227). Catalysed by UDP-N-acetylglucosamine--N-acetylmuramyl-(pentapeptide) pyrophosphoryl-undecaprenol N-acetylglucosamine transferase: murG.
- Undecaprenyl-diphospho-N-acetylmuramoyl-(N-acetylglucosamine)-L-alanyl-gamma-D-glutamyl-L-lysyl-D-alanyl-D-alanine <=> Undecaprenyl-diphospho-N-acetylmuramoyl-(N-acetylglucosamine)-L-alanyl-D-isoglutaminyl-L-lysyl-D-alanyl-D-alanine. ATP + Undecaprenyl-diphospho-N-acetylmuramoyl-(N-acetylglucosamine)-L-alanyl-gamma-D-glutamyl-L-lysyl-D-alanyl-D-alanine + Ammonia <=> ADP + Orthophosphate + Undecaprenyl-diphospho-N-acetylmuramoyl-(N-acetylglucosamine)-L-alanyl-D-isoglutaminyl-L-lysyl-D-alanyl-D-alanine (R05030, EC 6.3.5.13). Catalysed by lipid II isoglutaminyl synthase (glutamine-hydrolysing): M8332_02365; lipid II isoglutaminyl synthase (glutamine-hydrolysing): M8332_02370.
- XTP <=> Xanthosine 5'-phosphate. XTP + H2O <=> Xanthosine 5'-phosphate + Diphosphate (R02720, EC 3.6.1.66). Catalysed by XTP/dITP diphosphohydrolase: M8332_02710.
- Pantetheine <=> Pantetheine 4'-phosphate. ATP + Pantetheine <=> ADP + Pantetheine 4'-phosphate (R02971, EC 2.7.1.33). Catalysed by type I pantothenate kinase: coaA.
- 3-Mercaptolactate <=> Mercaptopyruvate. 3-Mercaptolactate + NAD+ <=> Mercaptopyruvate + NADH + H+ (R03104, EC 1.1.1.27). Catalysed by L-lactate dehydrogenase: M8332_01680, M8332_05330.
- UDP-N-acetylmuramoyl-L-alanine <=> UDP-N-acetylmuramate. ATP + UDP-N-acetylmuramate + L-Alanine <=> ADP + Orthophosphate + UDP-N-acetylmuramoyl-L-alanine (R03193, EC 6.3.2.8). Catalysed by UDP-N-acetylmuramate--alanine ligase: murC (M8332_03020).
- 2',3'-Cyclic AMP <=> 3'-AMP. 2',3'-Cyclic AMP + H2O <=> 3'-AMP (R03537, EC 3.1.4.16). Catalysed by 2',3'-cyclic-nucleotide 2'-phosphodiesterase / 3'-nucleotidase: M8332_06025; 2',3'-cyclic-nucleotide 2'-phosphodiesterase: M8332_02595.
- 3'-AMP <=> Adenosine. 3'-AMP + H2O <=> Adenosine + Orthophosphate (R01562, EC 3.1.3.6). Catalysed by 2',3'-cyclic-nucleotide 2'-phosphodiesterase / 3'-nucleotidase: M8332_06025.
- 2',3'-Cyclic UMP <=> 3'-UMP. 2',3'-Cyclic UMP + H2O <=> 3'-UMP (R03538, EC 3.1.4.16). Catalysed by 2',3'-cyclic-nucleotide 2'-phosphodiesterase / 3'-nucleotidase: M8332_06025; 2',3'-cyclic-nucleotide 2'-phosphodiesterase: M8332_02595.
- 3'-UMP <=> Uridine. 3'-UMP + H2O <=> Uridine + Orthophosphate (R01877, EC 3.1.3.6). Catalysed by 2',3'-cyclic-nucleotide 2'-phosphodiesterase / 3'-nucleotidase: M8332_06025.
- Carbamate <=> Carbamoyl phosphate. ATP + Carbamate <=> ADP + Carbamoyl phosphate (R01395, EC 6.3.5.5). Catalysed by carbamoyl-phosphate synthase large subunit: carB, M8332_03530; carbamoyl-phosphate synthase small subunit: M8332_00180, M8332_03525.
- Glutaminyl-tRNA <=> L-Glutamyl-tRNA(Gln). Glutaminyl-tRNA + L-Glutamate + Orthophosphate + ADP <=> L-Glutamyl-tRNA(Gln) + L-Glutamine + ATP + H2O (R03905, EC 6.3.5.7). Catalysed by aspartyl-tRNA(Asn)/glutamyl-tRNA(Gln) amidotransferase subunit A: gatA (M8332_05010); aspartyl-tRNA(Asn)/glutamyl-tRNA(Gln) amidotransferase subunit B: gatB (M8332_05005); aspartyl-tRNA(Asn)/glutamyl-tRNA(Gln) amidotransferase subunit C: gatC (M8332_05015).
- L-Glutamyl-tRNA(Gln) <=> L-Glutamate. ATP + L-Glutamate + tRNA(Gln) <=> AMP + Diphosphate + L-Glutamyl-tRNA(Gln) (R03651, EC 6.1.1.24). Catalysed by nondiscriminating glutamyl-tRNA synthetase: gltX.
- 2',3'-Cyclic CMP <=> 3'-CMP. 2',3'-Cyclic CMP + H2O <=> 3'-CMP (R03929, EC 3.1.4.16). Catalysed by 2',3'-cyclic-nucleotide 2'-phosphodiesterase / 3'-nucleotidase: M8332_06025; 2',3'-cyclic-nucleotide 2'-phosphodiesterase: M8332_02595.
- 3'-CMP <=> Cytidine. 3'-CMP + H2O <=> Cytidine + Orthophosphate (R02370, EC 3.1.3.6). Catalysed by 2',3'-cyclic-nucleotide 2'-phosphodiesterase / 3'-nucleotidase: M8332_06025.
- L-Selenomethionine <=> Selenomethionyl-tRNA(Met). ATP + L-Selenomethionine + tRNA(Met) <=> AMP + Diphosphate + Selenomethionyl-tRNA(Met) (R04773, EC 6.1.1.10). Catalysed by methionyl-tRNA synthetase: metG (M8332_01295).
- 2',3'-Cyclic GMP <=> Guanosine 3'-phosphate. 2',3'-Cyclic GMP + H2O <=> Guanosine 3'-phosphate (R05135, EC 3.1.4.16). Catalysed by 2',3'-cyclic-nucleotide 2'-phosphodiesterase / 3'-nucleotidase: M8332_06025; 2',3'-cyclic-nucleotide 2'-phosphodiesterase: M8332_02595.
- Guanosine 3'-phosphate <=> Guanosine. Guanosine 3'-phosphate + H2O <=> Guanosine + Orthophosphate (R02148, EC 3.1.3.6). Catalysed by 2',3'-cyclic-nucleotide 2'-phosphodiesterase / 3'-nucleotidase: M8332_06025.
- trans-3-Chloroallyl aldehyde <=> trans-3-Chloro-2-propene-1-ol. trans-3-Chloro-2-propene-1-ol + NAD+ <=> trans-3-Chloroallyl aldehyde + NADH + H+ (R05233, EC 1.1.1.1). Catalysed by alcohol dehydrogenase: M8332_05665; acetaldehyde dehydrogenase / alcohol dehydrogenase: adhE; alcohol dehydrogenase, propanol-preferring: adhP.
- cis-3-Chloroallyl aldehyde <=> cis-3-Chloro-2-propene-1-ol. cis-3-Chloro-2-propene-1-ol + NAD+ <=> cis-3-Chloroallyl aldehyde + NADH + H+ (R05234, EC 1.1.1.1). Catalysed by alcohol dehydrogenase: M8332_05665; acetaldehyde dehydrogenase / alcohol dehydrogenase: adhE; alcohol dehydrogenase, propanol-preferring: adhP.
- (S)-2-Aminobutanoate <=> gamma-L-Glutamyl-L-2-aminobutyrate. ATP + L-Glutamate + (S)-2-Aminobutanoate <=> ADP + Orthophosphate + gamma-L-Glutamyl-L-2-aminobutyrate (R10993, EC 6.3.2.2). Catalysed by glutamate---cysteine ligase: M8332_03125.
- Acyl-[acyl-carrier protein] <=> Acyl phosphate. Acyl-[acyl-carrier protein] + Orthophosphate <=> Acyl phosphate + Acyl-carrier protein (R12240, EC 2.3.1.274). Catalysed by phosphate acyltransferase: plsX (M8332_03355).
- Acyl-[acyl-carrier protein] + Malonyl-[acyl-carrier protein] <=> 3-Oxoacyl-[acyl-carrier protein] + CO2 + Acyl-carrier protein (R02768, EC 2.3.1.179). Catalysed by 3-oxoacyl-[acyl-carrier-protein] synthase II: fabF.

## Other genes on the map
- atpB (M8332_02405): F0F1 ATP synthase subunit A [K02108]
- atpF (M8332_02415): F0F1 ATP synthase subunit B [K02109]
- atpE (M8332_02410): F0F1 ATP synthase subunit C [K02110]
- atpA (M8332_02425): F0F1 ATP synthase subunit alpha [K02111; EC 7.1.2.2, 7.2.2.1]
- atpD (M8332_02435): F0F1 ATP synthase subunit beta [K02112; EC 7.1.2.2, 7.2.2.1]
- atpH (M8332_02420): ATP synthase F1 subunit delta [K02113]
- M8332_02440: F0F1 ATP synthase subunit epsilon [K02114]
- M8332_02430: F0F1 ATP synthase subunit gamma [K02115]
- M8332_00550: glycosyltransferase [K02840; EC 2.4.1.-]
- M8332_06190: NAD(P)/FAD-dependent oxidoreductase [K03885; EC 1.6.5.9]
- M8332_03465: penicillin-binding protein [K05366; EC 2.4.99.28, 3.4.16.4]
- M8332_06695: serine hydrolase [K07258; EC 3.4.16.4]
- M8332_04535: penicillin-binding protein [K08724]
- M8332_02955: PBP1A family penicillin-binding protein [K12555; EC 2.4.99.28, 3.4.16.4]
- M8332_03175: penicillin-binding protein 2 [K21465]

## Modules complete in this genome
- C10-C20 isoprenoid biosynthesis, bacteria (M00364)
- C1-unit interconversion, prokaryotes (M00140)
- Glycolysis, core module involving three-carbon compounds (M00002)
- PRPP biosynthesis, ribose-5P => PRPP (M00005)
- Pentose phosphate pathway, oxidative phase, glucose-6P => ribulose-5P (M00006)
- Lysine biosynthesis, acetyl-DAP pathway, aspartate => lysine (M00525)
- Coenzyme A biosynthesis, pantothenate => CoA (M00120)
- Lycopene biosynthesis, geranylgeranyl-PP => lycopene (M00097)
- UDP-Glc biosynthesis, Glc => UDP-Glc (M00549)
- F-type ATPase, prokaryotes and chloroplasts (M00157)
- Phosphate acetyltransferase-acetate kinase pathway, acetyl-CoA => acetate (M00579)
- Pentose phosphate pathway, archaea, fructose-6P => ribose-5P (M00580)
- Fatty acid biosynthesis, initiation (M00082)
- Fatty acid biosynthesis, elongation (M00083)
- UDP-GlcNAc biosynthesis, prokaryotes, Fru-6P => UDP-GlcNAc (M00909)
- UDP-MurNAc biosynthesis, Fru-6P => UDP-MurNAc (M00995)
- UDP-Galf biosynthesis, UDP-Glc => UDP-Galf (M01004)
